Cardiolipin Biosynthesis CL(16:0/i-19:0/i-22:0/24:0) (SMP0209129)

Organism: Homo sapiens
Category: Metabolite Pathway / Metabolic

Description
Cardiolipin (CL) is an important component of the inner mitochondrial membrane where it constitutes about 20% of the total lipid composition. It is essential for the optimal function of numerous enzymes that are involved in mitochondrial energy metabolism (Wikipedia). Cardiolipin biosynthesis occurs mainly in the mitochondria, but there also exists an alternative synthesis route for CDP-diacylglycerol that takes place in the endoplasmic reticulum. This second route may supplement this pathway. All membrane-localized enzymes are coloured dark green in the image. First, dihydroxyacetone phosphate (or glycerone phosphate) from glycolysis is used by the cytosolic enzyme glycerol-3-phosphate dehydrogenase [NAD(+)] to synthesize sn-glycerol 3-phosphate. Second, the mitochondrial outer membrane enzyme glycerol-3-phosphate acyltransferase esterifies an acyl-group to the sn-1 position of sn-glycerol 3-phosphate to form 1-acyl-sn-glycerol 3-phosphate (lysophosphatidic acid or LPA). Third, the enzyme 1-acyl-sn-glycerol-3-phosphate acyltransferase converts LPA into phosphatidic acid (PA or 1,2-diacyl-sn-glycerol 3-phosphate) by esterifying an acyl-group to the sn-2 position of the glycerol backbone. PA is then transferred to the inner mitochondrial membrane to continue cardiolipin synthesis. Fourth, magnesium-dependent phosphatidate cytidylyltransferase catalyzes the conversion of PA into CDP-diacylglycerol. Fifth, CDP-diacylglycerol--glycerol-3-phosphate 3-phosphatidyltransferase synthesizes phosphatidylglycerophosphate (PGP). Sixth, phosphatidylglycerophosphatase and protein-tyrosine phosphatase dephosphorylates PGP to form phosphatidylglycerol (PG). Last, cardiolipin synthase catalyzes the synthesis of cardiolipin by transferring a phosphatidyl group from a second CDP-diacylglycerol to PG. It requires a divalent metal cation cofactor.

References
PMID 16678169, PMID 21173190, PMID 22409430, PMID 18238778, PMID 16460752, PMID 24549054, PMID 7772607, PMID 14702039, PMID 17974005